Metabolic pathways - Opisthorchis viverrini (Southeast Asian liver fluke) (part 1 of 6)
KEGG pathway ovi01100
Organism: Opisthorchis viverrini (Southeast Asian liver fluke) (Eukaryotes > Animals > other Protostomes > Flatworms)
Projected from a reference pathway through KEGG orthologs, so not all of it need apply to this organism.
Only part of this genome's gene assignments is listed here.
Class: Pathway map

## beta-Oxidation (module M00087, complete in this genome)
1. Palmitoyl-CoA <=> trans-Hexadec-2-enoyl-CoA. Palmitoyl-CoA + FAD <=> trans-Hexadec-2-enoyl-CoA + FADH2 (R01279, EC 1.3.3.6, 1.3.8.8, 1.3.8.9). Catalysed by acyl-CoA oxidase: T265_03586; long-chain-acyl-CoA dehydrogenase: T265_01445; very long chain acyl-CoA dehydrogenase: T265_06522.
2. trans-Hexadec-2-enoyl-CoA <=> (S)-3-Hydroxyhexadecanoyl-CoA. (S)-3-Hydroxyhexadecanoyl-CoA <=> trans-Hexadec-2-enoyl-CoA + H2O (R04738, EC 4.2.1.17). Catalysed by enoyl-CoA hydratase: T265_07100; enoyl-CoA hydratase / long-chain 3-hydroxyacyl-CoA dehydrogenase: T265_08169.
3. (S)-3-Hydroxyhexadecanoyl-CoA <=> 3-Oxopalmitoyl-CoA. (S)-3-Hydroxyhexadecanoyl-CoA + NAD+ <=> 3-Oxopalmitoyl-CoA + NADH + H+ (R04737, EC 1.1.1.211, 1.1.1.35). Catalysed by 3-hydroxyacyl-CoA dehydrogenase: T265_13984; enoyl-CoA hydratase / long-chain 3-hydroxyacyl-CoA dehydrogenase: T265_08169.
4. 3-Oxopalmitoyl-CoA <=> Tetradecanoyl-CoA + Acetyl-CoA. Tetradecanoyl-CoA + Acetyl-CoA <=> CoA + 3-Oxopalmitoyl-CoA (R03991, EC 2.3.1.16). Catalysed by acetyl-CoA acyltransferase: T265_10899.
5. Tetradecanoyl-CoA <=> trans-Tetradec-2-enoyl-CoA. Tetradecanoyl-CoA + FAD <=> trans-Tetradec-2-enoyl-CoA + FADH2 (R03990, EC 1.3.3.6, 1.3.8.8, 1.3.8.9). Catalysed by acyl-CoA oxidase: T265_03586; long-chain-acyl-CoA dehydrogenase: T265_01445; very long chain acyl-CoA dehydrogenase: T265_06522.
6. trans-Tetradec-2-enoyl-CoA <=> (S)-3-Hydroxytetradecanoyl-CoA. (S)-3-Hydroxytetradecanoyl-CoA <=> trans-Tetradec-2-enoyl-CoA + H2O (R04740, EC 4.2.1.17). Catalysed by enoyl-CoA hydratase: T265_07100; enoyl-CoA hydratase / long-chain 3-hydroxyacyl-CoA dehydrogenase: T265_08169.
7. (S)-3-Hydroxytetradecanoyl-CoA <=> 3-Oxotetradecanoyl-CoA. (S)-3-Hydroxytetradecanoyl-CoA + NAD+ <=> 3-Oxotetradecanoyl-CoA + NADH (R04739, EC 1.1.1.211, 1.1.1.35). Catalysed by 3-hydroxyacyl-CoA dehydrogenase: T265_13984; enoyl-CoA hydratase / long-chain 3-hydroxyacyl-CoA dehydrogenase: T265_08169.
8. 3-Oxotetradecanoyl-CoA <=> Lauroyl-CoA + Acetyl-CoA. Lauroyl-CoA + Acetyl-CoA <=> CoA + 3-Oxotetradecanoyl-CoA (R03858, EC 2.3.1.16). Catalysed by acetyl-CoA acyltransferase: T265_10899.
9. Lauroyl-CoA <=> 2-trans-Dodecenoyl-CoA. Lauroyl-CoA + FAD <=> 2-trans-Dodecenoyl-CoA + FADH2 (R03857, EC 1.3.3.6, 1.3.8.8). Catalysed by acyl-CoA oxidase: T265_03586; long-chain-acyl-CoA dehydrogenase: T265_01445.
10. 2-trans-Dodecenoyl-CoA <=> (S)-3-Hydroxydodecanoyl-CoA. (S)-3-Hydroxydodecanoyl-CoA <=> 2-trans-Dodecenoyl-CoA + H2O (R04170, EC 4.2.1.17). Catalysed by enoyl-CoA hydratase: T265_07100; enoyl-CoA hydratase / long-chain 3-hydroxyacyl-CoA dehydrogenase: T265_08169.
11. (S)-3-Hydroxydodecanoyl-CoA <=> 3-Oxododecanoyl-CoA. (S)-3-Hydroxydodecanoyl-CoA + NAD+ <=> 3-Oxododecanoyl-CoA + NADH + H+ (R04741, EC 1.1.1.211, 1.1.1.35). Catalysed by 3-hydroxyacyl-CoA dehydrogenase: T265_13984; enoyl-CoA hydratase / long-chain 3-hydroxyacyl-CoA dehydrogenase: T265_08169.
12. 3-Oxododecanoyl-CoA <=> Decanoyl-CoA + Acetyl-CoA. Decanoyl-CoA + Acetyl-CoA <=> CoA + 3-Oxododecanoyl-CoA (R04742, EC 2.3.1.16). Catalysed by acetyl-CoA acyltransferase: T265_10899.
13. Decanoyl-CoA <=> trans-Dec-2-enoyl-CoA. Decanoyl-CoA + FAD <=> trans-Dec-2-enoyl-CoA + FADH2 (R04754, EC 1.3.3.6, 1.3.8.8). Catalysed by acyl-CoA oxidase: T265_03586; long-chain-acyl-CoA dehydrogenase: T265_01445.
14. trans-Dec-2-enoyl-CoA <=> (S)-Hydroxydecanoyl-CoA. (S)-Hydroxydecanoyl-CoA <=> trans-Dec-2-enoyl-CoA + H2O (R04744, EC 4.2.1.17). Catalysed by enoyl-CoA hydratase: T265_07100; enoyl-CoA hydratase / long-chain 3-hydroxyacyl-CoA dehydrogenase: T265_08169.
15. (S)-Hydroxydecanoyl-CoA <=> 3-Oxodecanoyl-CoA. (S)-Hydroxydecanoyl-CoA + NAD+ <=> 3-Oxodecanoyl-CoA + NADH + H+ (R04743, EC 1.1.1.211, 1.1.1.35). Catalysed by 3-hydroxyacyl-CoA dehydrogenase: T265_13984; enoyl-CoA hydratase / long-chain 3-hydroxyacyl-CoA dehydrogenase: T265_08169.
16. 3-Oxodecanoyl-CoA <=> Octanoyl-CoA + Acetyl-CoA. Octanoyl-CoA + Acetyl-CoA <=> CoA + 3-Oxodecanoyl-CoA (R03778, EC 2.3.1.16). Catalysed by acetyl-CoA acyltransferase: T265_10899.
17. Octanoyl-CoA <=> trans-Oct-2-enoyl-CoA. Octanoyl-CoA + FAD <=> trans-Oct-2-enoyl-CoA + FADH2 (R03777, EC 1.3.3.6, 1.3.8.8). Catalysed by acyl-CoA oxidase: T265_03586; long-chain-acyl-CoA dehydrogenase: T265_01445.
18. trans-Oct-2-enoyl-CoA <=> (S)-3-Hydroxyoctanoyl-CoA. (S)-3-Hydroxyoctanoyl-CoA <=> trans-Oct-2-enoyl-CoA + H2O (R04746, EC 4.2.1.17). Catalysed by enoyl-CoA hydratase: T265_07100; enoyl-CoA hydratase / long-chain 3-hydroxyacyl-CoA dehydrogenase: T265_08169.
19. (S)-3-Hydroxyoctanoyl-CoA <=> 3-Oxooctanoyl-CoA. (S)-3-Hydroxyoctanoyl-CoA + NAD+ <=> 3-Oxooctanoyl-CoA + NADH + H+ (R04745, EC 1.1.1.211, 1.1.1.35). Catalysed by 3-hydroxyacyl-CoA dehydrogenase: T265_13984; enoyl-CoA hydratase / long-chain 3-hydroxyacyl-CoA dehydrogenase: T265_08169.
20. 3-Oxooctanoyl-CoA <=> Hexanoyl-CoA + Acetyl-CoA. Hexanoyl-CoA + Acetyl-CoA <=> CoA + 3-Oxooctanoyl-CoA (R04747, EC 2.3.1.16). Catalysed by acetyl-CoA acyltransferase: T265_10899.
21. Hexanoyl-CoA <=> trans-Hex-2-enoyl-CoA. Hexanoyl-CoA + FAD <=> trans-Hex-2-enoyl-CoA + FADH2 (R04751, EC 1.3.3.6, 1.3.8.5, 1.3.8.8). Catalysed by acyl-CoA oxidase: T265_03586; long-chain-acyl-CoA dehydrogenase: T265_01445; short-chain 2-methylacyl-CoA dehydrogenase: T265_13702.
22. trans-Hex-2-enoyl-CoA <=> (S)-Hydroxyhexanoyl-CoA. (S)-Hydroxyhexanoyl-CoA <=> trans-Hex-2-enoyl-CoA + H2O (R04749, EC 4.2.1.17). Catalysed by enoyl-CoA hydratase: T265_07100; enoyl-CoA hydratase / long-chain 3-hydroxyacyl-CoA dehydrogenase: T265_08169.
23. (S)-Hydroxyhexanoyl-CoA <=> 3-Oxohexanoyl-CoA. (S)-Hydroxyhexanoyl-CoA + NAD+ <=> 3-Oxohexanoyl-CoA + NADH + H+ (R04748, EC 1.1.1.211, 1.1.1.35). Catalysed by 3-hydroxyacyl-CoA dehydrogenase: T265_13984; enoyl-CoA hydratase / long-chain 3-hydroxyacyl-CoA dehydrogenase: T265_08169.
24. 3-Oxohexanoyl-CoA <=> Butanoyl-CoA + Acetyl-CoA. Acetyl-CoA + Butanoyl-CoA <=> CoA + 3-Oxohexanoyl-CoA (R01177, EC 2.3.1.16, 2.3.1.9). Catalysed by acetyl-CoA C-acetyltransferase: T265_09778, T265_14884; acetyl-CoA acyltransferase: T265_10899.
25. Butanoyl-CoA <=> Crotonoyl-CoA. Butanoyl-CoA + FAD <=> FADH2 + Crotonoyl-CoA (R01175, EC 1.3.3.6). Catalysed by acyl-CoA oxidase: T265_03586; short-chain 2-methylacyl-CoA dehydrogenase: T265_13702.
26. Crotonoyl-CoA <=> (S)-3-Hydroxybutanoyl-CoA. (S)-3-Hydroxybutanoyl-CoA <=> Crotonoyl-CoA + H2O (R03026, EC 4.2.1.17). Catalysed by enoyl-CoA hydratase: T265_07100; enoyl-CoA hydratase / long-chain 3-hydroxyacyl-CoA dehydrogenase: T265_08169.
27. (S)-3-Hydroxybutanoyl-CoA <=> Acetoacetyl-CoA. (S)-3-Hydroxybutanoyl-CoA + NAD+ <=> Acetoacetyl-CoA + NADH + H+ (R01975, EC 1.1.1.35). Catalysed by 3-hydroxyacyl-CoA dehydrogenase: T265_13984.
28. Acetoacetyl-CoA <=> Acetyl-CoA. 2 Acetyl-CoA <=> CoA + Acetoacetyl-CoA (R00238, EC 2.3.1.16, 2.3.1.9). Catalysed by acetyl-CoA C-acetyltransferase: T265_09778, T265_14884; acetyl-CoA acyltransferase: T265_10899.

## Fatty acid elongation in mitochondria (module M00085, complete in this genome)
1. Acyl-CoA + Acetyl-CoA => 3-Oxoacyl-CoA. Acyl-CoA + Acetyl-CoA <=> CoA + 3-Oxoacyl-CoA (R00391, EC 2.3.1.16). Catalysed by acetyl-CoA acyltransferase: T265_10899.
2. 3-Oxoacyl-CoA => (3S)-3-Hydroxyacyl-CoA. (3S)-3-Hydroxyacyl-CoA + NAD+ <=> 3-Oxoacyl-CoA + NADH + H+ (R01778, EC 1.1.1.211, 1.1.1.35). Catalysed by 3-hydroxyacyl-CoA dehydrogenase: T265_13984; enoyl-CoA hydratase / long-chain 3-hydroxyacyl-CoA dehydrogenase: T265_08169.
3. (3S)-3-Hydroxyacyl-CoA => trans-2,3-Dehydroacyl-CoA. (3S)-3-Hydroxyacyl-CoA <=> trans-2,3-Dehydroacyl-CoA + H2O (R02685, EC 4.2.1.17). Catalysed by enoyl-CoA hydratase: T265_07100; enoyl-CoA hydratase / long-chain 3-hydroxyacyl-CoA dehydrogenase: T265_08169.
4. trans-2,3-Dehydroacyl-CoA => Acyl-CoA. Acyl-CoA + NADP+ <=> trans-2,3-Dehydroacyl-CoA + NADPH + H+ (R07162, EC 1.3.1.38). Catalysed by mitochondrial enoyl-[acyl-carrier protein] reductase / trans-2-enoyl-CoA reductase: T265_13032.
5. From the substrate of step 1: Butanoyl-CoA + Acetyl-CoA <=> 3-Oxohexanoyl-CoA. Reaction R01177 (T265_09778, T265_14884, T265_10899), as in step 24 of module M00087.
6. 3-Oxohexanoyl-CoA <=> (S)-Hydroxyhexanoyl-CoA. Reaction R04748 (T265_13984, T265_08169), as in step 23 of module M00087.
7. (S)-Hydroxyhexanoyl-CoA <=> trans-Hex-2-enoyl-CoA. Reaction R04749 (T265_07100, T265_08169), as in step 22 of module M00087.
8. trans-Hex-2-enoyl-CoA <=> Hexanoyl-CoA. trans-Hex-2-enoyl-CoA + NADPH + H+ <=> Hexanoyl-CoA + NADP+ (R06985, EC 1.3.1.38). Catalysed by mitochondrial enoyl-[acyl-carrier protein] reductase / trans-2-enoyl-CoA reductase: T265_13032.
9. Hexanoyl-CoA + Acetyl-CoA <=> 3-Oxooctanoyl-CoA. Reaction R04747 (T265_10899), as in step 20 of module M00087.
10. 3-Oxooctanoyl-CoA <=> (S)-3-Hydroxyoctanoyl-CoA. Reaction R04745 (T265_13984, T265_08169), as in step 19 of module M00087.
11. (S)-3-Hydroxyoctanoyl-CoA <=> trans-Oct-2-enoyl-CoA. Reaction R04746 (T265_07100, T265_08169), as in step 18 of module M00087.
12. trans-Oct-2-enoyl-CoA <=> Octanoyl-CoA. Octanoyl-CoA + NADP+ <=> trans-Oct-2-enoyl-CoA + NADPH + H+ (R03776, EC 1.3.1.38). Catalysed by mitochondrial enoyl-[acyl-carrier protein] reductase / trans-2-enoyl-CoA reductase: T265_13032.
13. Octanoyl-CoA + Acetyl-CoA <=> 3-Oxodecanoyl-CoA. Reaction R03778 (T265_10899), as in step 16 of module M00087.
14. 3-Oxodecanoyl-CoA <=> (S)-Hydroxydecanoyl-CoA. Reaction R04743 (T265_13984, T265_08169), as in step 15 of module M00087.
15. (S)-Hydroxydecanoyl-CoA <=> trans-Dec-2-enoyl-CoA. Reaction R04744 (T265_07100, T265_08169), as in step 14 of module M00087.
16. trans-Dec-2-enoyl-CoA <=> Decanoyl-CoA. Decanoyl-CoA + NADP+ <=> trans-Dec-2-enoyl-CoA + NADPH + H+ (R04753, EC 1.3.1.38). Catalysed by mitochondrial enoyl-[acyl-carrier protein] reductase / trans-2-enoyl-CoA reductase: T265_13032.
17. Decanoyl-CoA + Acetyl-CoA <=> 3-Oxododecanoyl-CoA. Reaction R04742 (T265_10899), as in step 12 of module M00087.
18. 3-Oxododecanoyl-CoA <=> (S)-3-Hydroxydodecanoyl-CoA. Reaction R04741 (T265_13984, T265_08169), as in step 11 of module M00087.
19. (S)-3-Hydroxydodecanoyl-CoA <=> 2-trans-Dodecenoyl-CoA. Reaction R04170 (T265_07100, T265_08169), as in step 10 of module M00087.
20. 2-trans-Dodecenoyl-CoA <=> Lauroyl-CoA. Lauroyl-CoA + NADP+ <=> 2-trans-Dodecenoyl-CoA + NADPH + H+ (R03856, EC 1.3.1.38). Catalysed by mitochondrial enoyl-[acyl-carrier protein] reductase / trans-2-enoyl-CoA reductase: T265_13032.
21. Lauroyl-CoA + Acetyl-CoA <=> 3-Oxotetradecanoyl-CoA. Reaction R03858 (T265_10899), as in step 8 of module M00087.
22. 3-Oxotetradecanoyl-CoA <=> (S)-3-Hydroxytetradecanoyl-CoA. Reaction R04739 (T265_13984, T265_08169), as in step 7 of module M00087.
23. (S)-3-Hydroxytetradecanoyl-CoA <=> trans-Tetradec-2-enoyl-CoA. Reaction R04740 (T265_07100, T265_08169), as in step 6 of module M00087.
24. trans-Tetradec-2-enoyl-CoA <=> Tetradecanoyl-CoA. Tetradecanoyl-CoA + NADP+ <=> trans-Tetradec-2-enoyl-CoA + NADPH + H+ (R03989, EC 1.3.1.38). Catalysed by mitochondrial enoyl-[acyl-carrier protein] reductase / trans-2-enoyl-CoA reductase: T265_13032.
25. Tetradecanoyl-CoA + Acetyl-CoA <=> 3-Oxopalmitoyl-CoA. Reaction R03991 (T265_10899), as in step 4 of module M00087.
26. 3-Oxopalmitoyl-CoA <=> (S)-3-Hydroxyhexadecanoyl-CoA. Reaction R04737 (T265_13984, T265_08169), as in step 3 of module M00087.
27. (S)-3-Hydroxyhexadecanoyl-CoA <=> trans-Hexadec-2-enoyl-CoA. Reaction R04738 (T265_07100, T265_08169), as in step 2 of module M00087.
28. trans-Hexadec-2-enoyl-CoA <=> Palmitoyl-CoA. Palmitoyl-CoA + NADP+ <=> trans-Hexadec-2-enoyl-CoA + NADPH + H+ (R01278, EC 1.3.1.38). Catalysed by mitochondrial enoyl-[acyl-carrier protein] reductase / trans-2-enoyl-CoA reductase: T265_13032.

## Citrate cycle (TCA cycle, Krebs cycle) (module M00009, complete in this genome)
1. Acetyl-CoA + Oxaloacetate <=> Citrate. Citrate + CoA <=> Acetyl-CoA + H2O + Oxaloacetate (R00351, EC 2.3.3.1). Catalysed by citrate synthase: T265_05845.
2. Citrate <=> Isocitrate. Citrate <=> cis-Aconitate + H2O (R01325, EC 4.2.1.3). Catalysed by aconitate hydratase: T265_14256. Then: Isocitrate <=> cis-Aconitate + H2O (R01900, EC 4.2.1.3). Catalysed by aconitate hydratase: T265_14256. Alternatively: Citrate <=> Isocitrate (R01324, EC 4.2.1.3). Catalysed by aconitate hydratase: T265_14256.
3. Isocitrate <=> 2-Oxoglutarate. Isocitrate + NADP+ <=> Oxalosuccinate + NADPH + H+ (R01899, EC 1.1.1.42). Catalysed by isocitrate dehydrogenase: T265_05892. Then: Oxalosuccinate <=> 2-Oxoglutarate + CO2 (R00268, EC 1.1.1.42). Catalysed by isocitrate dehydrogenase: T265_05892. Alternatively: Isocitrate + NADP+ <=> 2-Oxoglutarate + CO2 + NADPH + H+ (R00267, EC 1.1.1.42). Catalysed by isocitrate dehydrogenase: T265_05892. Alternatively: Isocitrate + NAD+ <=> 2-Oxoglutarate + CO2 + NADH + H+ (R00709, EC 1.1.1.41). Catalysed by isocitrate dehydrogenase (NAD+): T265_02546, T265_04624, T265_11588.
4. 2-Oxoglutarate + Enzyme N6-(lipoyl)lysine => [Dihydrolipoyllysine-residue succinyltransferase] S-succinyldihydrolipoyllysine. 2-Oxoglutarate + Thiamin diphosphate <=> 3-Carboxy-1-hydroxypropyl-ThPP + CO2 (R00621, EC 1.2.4.2). Catalysed by 2-oxoglutarate dehydrogenase E1 component: T265_07551. Then: 3-Carboxy-1-hydroxypropyl-ThPP + Enzyme N6-(lipoyl)lysine <=> [Dihydrolipoyllysine-residue succinyltransferase] S-succinyldihydrolipoyllysine + Thiamin diphosphate (R03316, EC 1.2.4.2). Catalysed by 2-oxoglutarate dehydrogenase E1 component: T265_07551. Alternatively: 2-Oxoglutarate + Enzyme N6-(lipoyl)lysine <=> [Dihydrolipoyllysine-residue succinyltransferase] S-succinyldihydrolipoyllysine + CO2 (R01700, EC 1.2.4.2). Catalysed by 2-oxoglutarate dehydrogenase E1 component: T265_07551.
5. [Dihydrolipoyllysine-residue succinyltransferase] S-succinyldihydrolipoyllysine => Succinyl-CoA + Enzyme N6-(dihydrolipoyl)lysine. Succinyl-CoA + Enzyme N6-(dihydrolipoyl)lysine <=> CoA + [Dihydrolipoyllysine-residue succinyltransferase] S-succinyldihydrolipoyllysine (R02570, EC 2.3.1.61). Catalysed by 2-oxoglutarate dehydrogenase E2 component (dihydrolipoamide succinyltransferase): T265_11785.
6. Enzyme N6-(dihydrolipoyl)lysine <=> Enzyme N6-(lipoyl)lysine. Enzyme N6-(dihydrolipoyl)lysine + NAD+ <=> Enzyme N6-(lipoyl)lysine + NADH + H+ (R07618, EC 1.8.1.4). Catalysed by dihydrolipoyl dehydrogenase: T265_09297.
7. Succinyl-CoA <=> Succinate. GTP + Succinate + CoA <=> GDP + Orthophosphate + Succinyl-CoA (R00432, EC 6.2.1.4). Catalysed by succinyl-CoA synthetase alpha subunit: T265_00432; succinyl-CoA synthetase beta subunit: T265_03241, T265_10291, T265_13783. Alternatively: ITP + Succinate + CoA <=> IDP + Orthophosphate + Succinyl-CoA (R00727, EC 6.2.1.4). Catalysed by succinyl-CoA synthetase alpha subunit: T265_00432; succinyl-CoA synthetase beta subunit: T265_03241, T265_10291, T265_13783.
8. Succinate <=> Fumarate. Quinone + Succinate <=> Hydroquinone + Fumarate (R02164, EC 1.3.5.1). Catalysed by succinate dehydrogenase (ubiquinone) flavoprotein subunit: T265_15668; succinate dehydrogenase (ubiquinone) iron-sulfur subunit: T265_01077; succinate dehydrogenase (ubiquinone) cytochrome b560 subunit: T265_09992; succinate dehydrogenase (ubiquinone) membrane anchor subunit: T265_09911.
9. Fumarate <=> (S)-Malate. (S)-Malate <=> Fumarate + H2O (R01082, EC 4.2.1.2). Catalysed by fumarate hydratase, class I: T265_13772; fumarate hydratase, class II: T265_06847.
10. (S)-Malate <=> Oxaloacetate. (S)-Malate + NAD+ <=> Oxaloacetate + NADH + H+ (R00342, EC 1.1.1.37). Catalysed by malate dehydrogenase: T265_04260; malate dehydrogenase: T265_05466.

## Glycolysis (Embden-Meyerhof pathway), glucose => pyruvate (module M00001, complete in this genome)
1. alpha-D-Glucose <=> alpha-D-Glucose 6-phosphate. ATP + alpha-D-Glucose <=> ADP + alpha-D-Glucose 6-phosphate (R01786, EC 2.7.1.1). Catalysed by hexokinase: T265_02773, T265_14585.
2. alpha-D-Glucose 6-phosphate <=> D-Fructose 6-phosphate (R13199, EC 5.3.1.9). Catalysed by glucose-6-phosphate isomerase: T265_11949.
3. D-Fructose 6-phosphate <=> D-Fructose 1,6-bisphosphate. ATP + D-Fructose 6-phosphate <=> ADP + D-Fructose 1,6-bisphosphate (R00756, EC 2.7.1.11). Catalysed by 6-phosphofructokinase 1: T265_06027.
4. D-Fructose 1,6-bisphosphate <=> Glycerone phosphate + D-Glyceraldehyde 3-phosphate (R01068, EC 4.1.2.13). Catalysed by fructose-bisphosphate aldolase, class I: T265_04184, T265_07976, T265_12938.
5. Glycerone phosphate <=> D-Glyceraldehyde 3-phosphate. D-Glyceraldehyde 3-phosphate <=> Glycerone phosphate (R01015, EC 5.3.1.1). Catalysed by triosephosphate isomerase (TIM): T265_10014, T265_10015, T265_10017.
6. D-Glyceraldehyde 3-phosphate <=> 3-Phospho-D-glyceroyl phosphate. D-Glyceraldehyde 3-phosphate + Orthophosphate + NAD+ <=> 3-Phospho-D-glyceroyl phosphate + NADH + H+ (R01061, EC 1.2.1.12). Catalysed by glyceraldehyde 3-phosphate dehydrogenase (phosphorylating): T265_05806, T265_07589.
7. 3-Phospho-D-glyceroyl phosphate <=> 3-Phospho-D-glycerate. ATP + 3-Phospho-D-glycerate <=> ADP + 3-Phospho-D-glyceroyl phosphate (R01512, EC 2.7.2.3). Catalysed by phosphoglycerate kinase: T265_00607.
8. 3-Phospho-D-glycerate <=> 2-Phospho-D-glycerate. 2-Phospho-D-glycerate <=> 3-Phospho-D-glycerate (R01518, EC 5.4.2.11). Catalysed by 2,3-bisphosphoglycerate-dependent phosphoglycerate mutase: T265_13130.
9. 2-Phospho-D-glycerate <=> Phosphoenolpyruvate. 2-Phospho-D-glycerate <=> Phosphoenolpyruvate + H2O (R00658, EC 4.2.1.11). Catalysed by enolase 1/2/3: T265_03262, T265_10327; enolase 4: T265_01634.
10. Phosphoenolpyruvate <=> Pyruvate. ATP + Pyruvate <=> ADP + Phosphoenolpyruvate (R00200, EC 2.7.1.40). Catalysed by pyruvate kinase: T265_09878, T265_15233.

## Gluconeogenesis, oxaloacetate => fructose-6P (module M00003, complete in this genome)
1. Oxaloacetate <=> Phosphoenolpyruvate. GTP + Oxaloacetate <=> GDP + Phosphoenolpyruvate + CO2 (R00431, EC 4.1.1.32). Catalysed by phosphoenolpyruvate carboxykinase (GTP): T265_05309, T265_07882. Alternatively: ITP + Oxaloacetate <=> IDP + Phosphoenolpyruvate + CO2 (R00726, EC 4.1.1.32). Catalysed by phosphoenolpyruvate carboxykinase (GTP): T265_05309, T265_07882.
2. Phosphoenolpyruvate <=> 2-Phospho-D-glycerate. Reaction R00658 (T265_03262, T265_10327, T265_01634), as in step 9 of module M00001.
3. 2-Phospho-D-glycerate <=> 3-Phospho-D-glycerate. Reaction R01518 (T265_13130), as in step 8 of module M00001.
4. 3-Phospho-D-glycerate <=> 3-Phospho-D-glyceroyl phosphate. Reaction R01512 (T265_00607), as in step 7 of module M00001.
5. 3-Phospho-D-glyceroyl phosphate <=> D-Glyceraldehyde 3-phosphate. Reaction R01061 (T265_05806, T265_07589), as in step 6 of module M00001.
6. D-Glyceraldehyde 3-phosphate <=> Glycerone phosphate. Reaction R01015 (T265_10014, T265_10015, T265_10017), as in step 5 of module M00001.
7. Glycerone phosphate + D-Glyceraldehyde 3-phosphate <=> D-Fructose 1,6-bisphosphate. Reaction R01068 (T265_04184, T265_07976, T265_12938), as in step 4 of module M00001.
8. D-Fructose 1,6-bisphosphate <=> D-Fructose 6-phosphate. D-Fructose 1,6-bisphosphate + H2O <=> D-Fructose 6-phosphate + Orthophosphate (R00762, EC 3.1.3.11). Catalysed by fructose-1,6-bisphosphatase I: T265_08761.

## Deoxyribonucleotide biosynthesis, ADP/GDP/CDP/UDP => dATP/dGTP/dCTP/dUTP (module M00053, complete in this genome)
1. ADP <=> dADP. dADP + Thioredoxin disulfide + H2O <=> Thioredoxin + ADP (R02017, EC 1.17.4.1). Catalysed by ribonucleoside-diphosphate reductase subunit M1: T265_03280; ribonucleoside-diphosphate reductase subunit M2: T265_09420.
2. dADP <=> dATP. ATP + dADP <=> ADP + dATP (R01137, EC 2.7.4.6). Catalysed by nucleoside-diphosphate kinase: T265_01682, T265_06370; adenylate/nucleoside-diphosphate kinase: T265_01856, T265_03321.
3. New starting compound: GDP <=> dGDP. dGDP + Thioredoxin disulfide + H2O <=> GDP + Thioredoxin (R02019, EC 1.17.4.1). Catalysed by ribonucleoside-diphosphate reductase subunit M1: T265_03280; ribonucleoside-diphosphate reductase subunit M2: T265_09420.
4. dGDP <=> dGTP. ATP + dGDP <=> ADP + dGTP (R01857, EC 2.7.4.6). Catalysed by nucleoside-diphosphate kinase: T265_01682, T265_06370; adenylate/nucleoside-diphosphate kinase: T265_01856, T265_03321.
5. New starting compound: CDP <=> dCDP. dCDP + Thioredoxin disulfide + H2O <=> Thioredoxin + CDP (R02024, EC 1.17.4.1). Catalysed by ribonucleoside-diphosphate reductase subunit M1: T265_03280; ribonucleoside-diphosphate reductase subunit M2: T265_09420.
6. dCDP <=> dCTP. ATP + dCDP <=> ADP + dCTP (R02326, EC 2.7.4.6). Catalysed by nucleoside-diphosphate kinase: T265_01682, T265_06370; adenylate/nucleoside-diphosphate kinase: T265_01856, T265_03321.
7. New starting compound: UDP <=> dUDP. dUDP + Thioredoxin disulfide + H2O <=> Thioredoxin + UDP (R02018, EC 1.17.4.1). Catalysed by ribonucleoside-diphosphate reductase subunit M1: T265_03280; ribonucleoside-diphosphate reductase subunit M2: T265_09420.
8. dUDP <=> dUTP. ATP + dUDP <=> ADP + dUTP (R02331, EC 2.7.4.6). Catalysed by nucleoside-diphosphate kinase: T265_01682, T265_06370; adenylate/nucleoside-diphosphate kinase: T265_01856, T265_03321.

## Heme biosynthesis, animals and fungi, glycine => heme (module M00868, complete in this genome)
1. Glycine <=> 5-Aminolevulinate. Succinyl-CoA + Glycine <=> 5-Aminolevulinate + CoA + CO2 (R00830, EC 2.3.1.37). Catalysed by 5-aminolevulinate synthase: T265_02686.
2. 5-Aminolevulinate <=> Porphobilinogen. 2 5-Aminolevulinate <=> Porphobilinogen + 2 H2O (R00036, EC 4.2.1.24). Catalysed by porphobilinogen synthase: T265_14007.
3. Porphobilinogen <=> Hydroxymethylbilane. 4 Porphobilinogen + H2O <=> Hydroxymethylbilane + 4 Ammonia (R00084, EC 2.5.1.61). Catalysed by hydroxymethylbilane synthase: T265_13160.
4. Hydroxymethylbilane <=> Uroporphyrinogen III. Hydroxymethylbilane <=> Uroporphyrinogen III + H2O (R03165, EC 4.2.1.75). Catalysed by uroporphyrinogen-III synthase: T265_12574.
5. Uroporphyrinogen III <=> Coproporphyrinogen III. Uroporphyrinogen III <=> Coproporphyrinogen III + 4 CO2 (R03197, EC 4.1.1.37). Catalysed by uroporphyrinogen decarboxylase: T265_01839.
6. Coproporphyrinogen III <=> Protoporphyrinogen IX. Coproporphyrinogen III + Oxygen <=> Protoporphyrinogen IX + 2 CO2 + 2 H2O (R03220, EC 1.3.3.3). Catalysed by coproporphyrinogen III oxidase: T265_14894.
7. Protoporphyrinogen IX <=> Protoporphyrin. Protoporphyrinogen IX + 3 Oxygen <=> Protoporphyrin + 3 Hydrogen peroxide (R03222, EC 1.3.3.4). Catalysed by protoporphyrinogen/coproporphyrinogen III oxidase: T265_01565.
8. Protoporphyrin <=> Heme. Protoporphyrin + Fe2+ <=> Heme + 2 H+ (R00310, EC 4.98.1.1). Catalysed by protoporphyrin/coproporphyrin ferrochelatase: T265_11985.

## C5 isoprenoid biosynthesis, mevalonate pathway (module M00095, complete in this genome)
1. Acetyl-CoA <=> Acetoacetyl-CoA. Reaction R00238 (T265_09778, T265_14884, T265_10899), as in step 28 of module M00087.
2. Acetoacetyl-CoA + Acetyl-CoA <=> (S)-3-Hydroxy-3-methylglutaryl-CoA. (S)-3-Hydroxy-3-methylglutaryl-CoA + CoA <=> Acetyl-CoA + H2O + Acetoacetyl-CoA (R01978, EC 2.3.3.10). Catalysed by hydroxymethylglutaryl-CoA synthase: T265_06306.
3. (S)-3-Hydroxy-3-methylglutaryl-CoA <=> (R)-Mevalonate. (R)-Mevalonate + CoA + 2 NADP+ <=> (S)-3-Hydroxy-3-methylglutaryl-CoA + 2 NADPH + 2 H+ (R02082, EC 1.1.1.34). Catalysed by hydroxymethylglutaryl-CoA reductase (NADPH): T265_09380.
4. (R)-Mevalonate <=> (R)-5-Phosphomevalonate. ATP + (R)-Mevalonate <=> ADP + (R)-5-Phosphomevalonate (R02245, EC 2.7.1.36). Catalysed by mevalonate kinase: T265_01752.
5. (R)-5-Phosphomevalonate <=> (R)-5-Diphosphomevalonate. ATP + (R)-5-Phosphomevalonate <=> ADP + (R)-5-Diphosphomevalonate (R03245, EC 2.7.4.2). Catalysed by phosphomevalonate kinase: T265_15495.
6. (R)-5-Diphosphomevalonate <=> Isopentenyl diphosphate. ATP + (R)-5-Diphosphomevalonate <=> ADP + Orthophosphate + Isopentenyl diphosphate + CO2 (R01121, EC 4.1.1.33). Catalysed by diphosphomevalonate decarboxylase: T265_11156.
7. Isopentenyl diphosphate <=> Dimethylallyl diphosphate (R01123, EC 5.3.3.2). Catalysed by isopentenyl-diphosphate Delta-isomerase: T265_10222.

## Pyrimidine degradation, uracil => beta-alanine, thymine => 3-aminoisobutanoate (module M00046, complete in this genome)
1. Uracil <=> 5,6-Dihydrouracil. 5,6-Dihydrouracil + NADP+ <=> Uracil + NADPH + H+ (R00978, EC 1.3.1.2). Catalysed by dihydropyrimidine dehydrogenase (NADP+): T265_12739.
2. 5,6-Dihydrouracil <=> 3-Ureidopropionate. 5,6-Dihydrouracil + H2O <=> 3-Ureidopropionate (R02269, EC 3.5.2.2). Catalysed by dihydropyrimidinase: T265_06999, T265_15869.
3. 3-Ureidopropionate <=> beta-Alanine. 3-Ureidopropionate + H2O <=> beta-Alanine + CO2 + Ammonia (R00905, EC 3.5.1.6). Catalysed by beta-ureidopropionase: T265_14636.
4. New starting compound: Thymine <=> (R)-5,6-Dihydrothymine. (R)-5,6-Dihydrothymine + NADP+ <=> Thymine + NADPH + H+ (R01415, EC 1.3.1.2). Catalysed by dihydropyrimidine dehydrogenase (NADP+): T265_12739.
5. (R)-5,6-Dihydrothymine <=> (R)-3-Ureidoisobutyrate. (R)-5,6-Dihydrothymine + H2O <=> (R)-3-Ureidoisobutyrate (R03055, EC 3.5.2.2). Catalysed by dihydropyrimidinase: T265_06999, T265_15869.
6. (R)-3-Ureidoisobutyrate <=> (R)-3-Amino-2-methylpropanoate. (R)-3-Ureidoisobutyrate + H2O <=> (R)-3-Amino-2-methylpropanoate + CO2 + Ammonia (R04666, EC 3.5.1.6). Catalysed by beta-ureidopropionase: T265_14636.

## Guanine ribonucleotide biosynthesis, IMP => GDP,GTP (module M00050, complete in this genome)
1. IMP <=> Xanthosine 5'-phosphate. IMP + NAD+ + H2O <=> Xanthosine 5'-phosphate + NADH + H+ (R01130, EC 1.1.1.205). Catalysed by IMP dehydrogenase: T265_06601.
2. Xanthosine 5'-phosphate <=> GMP. ATP + Xanthosine 5'-phosphate + Ammonia <=> AMP + Diphosphate + GMP (R01230, EC 6.3.5.2). Catalysed by GMP synthase (glutamine-hydrolysing): T265_04299. Alternatively: ATP + Xanthosine 5'-phosphate + L-Glutamine + H2O <=> AMP + Diphosphate + GMP + L-Glutamate (R01231, EC 6.3.5.2). Catalysed by GMP synthase (glutamine-hydrolysing): T265_04299.
3. GMP <=> GDP. ATP + GMP <=> ADP + GDP (R00332, EC 2.7.4.8). Catalysed by guanylate kinase: T265_01884, T265_10799.
4. GDP <=> GTP. ATP + GDP <=> ADP + GTP (R00330, EC 2.7.4.6). Catalysed by nucleoside-diphosphate kinase: T265_01682, T265_06370; adenylate/nucleoside-diphosphate kinase: T265_01856, T265_03321.

## Pyrimidine ribonucleotide biosynthesis, UMP => UDP/UTP,CDP/CTP (module M00052, complete in this genome)
1. UMP <=> UDP. ATP + UMP <=> ADP + UDP (R00158, EC 2.7.4.14). Catalysed by UMP-CMP kinase: T265_11361.
2. UDP <=> UTP. ATP + UDP <=> ADP + UTP (R00156, EC 2.7.4.6). Catalysed by nucleoside-diphosphate kinase: T265_01682, T265_06370; adenylate/nucleoside-diphosphate kinase: T265_01856, T265_03321.
3. UTP <=> CTP. ATP + UTP + Ammonia <=> ADP + Orthophosphate + CTP (R00571, EC 6.3.4.2). Catalysed by CTP synthase: T265_00292. Alternatively: ATP + UTP + L-Glutamine + H2O <=> ADP + Orthophosphate + CTP + L-Glutamate (R00573, EC 6.3.4.2). Catalysed by CTP synthase: T265_00292.
4. CTP <=> CDP. ATP + CDP <=> ADP + CTP (R00570, EC 2.7.4.6). Catalysed by nucleoside-diphosphate kinase: T265_01682, T265_06370; adenylate/nucleoside-diphosphate kinase: T265_01856, T265_03321.

## Pentose phosphate pathway, oxidative phase, glucose-6P => ribulose-5P (module M00006, complete in this genome)
1. beta-D-Glucose 6-phosphate <=> D-Glucono-1,5-lactone 6-phosphate. beta-D-Glucose 6-phosphate + NADP+ <=> D-Glucono-1,5-lactone 6-phosphate + NADPH + H+ (R02736, EC 1.1.1.363, 1.1.1.49). Catalysed by glucose-6-phosphate 1-dehydrogenase: T265_04324. Alternatively: beta-D-Glucose 6-phosphate + NAD+ <=> D-Glucono-1,5-lactone 6-phosphate + NADH + H+ (R10907, EC 1.1.1.363). Catalysed by glucose-6-phosphate 1-dehydrogenase: T265_04324.
2. D-Glucono-1,5-lactone 6-phosphate <=> 6-Phospho-D-gluconate. D-Glucono-1,5-lactone 6-phosphate + H2O <=> 6-Phospho-D-gluconate (R02035, EC 3.1.1.31). Catalysed by 6-phosphogluconolactonase: T265_12656.
3. 6-Phospho-D-gluconate <=> D-Ribulose 5-phosphate. 6-Phospho-D-gluconate + NADP+ <=> D-Ribulose 5-phosphate + CO2 + NADPH + H+ (R01528, EC 1.1.1.44). Catalysed by 6-phosphogluconate dehydrogenase: T265_07435. Alternatively: 6-Phospho-D-gluconate + NAD+ <=> D-Ribulose 5-phosphate + CO2 + NADH + H+ (R10221, EC 1.1.1.343). Catalysed by 6-phosphogluconate dehydrogenase: T265_07435.

## Sphingosine biosynthesis (module M00099, complete in this genome)
1. Palmitoyl-CoA <=> 3-Dehydrosphinganine. Palmitoyl-CoA + L-Serine <=> 3-Dehydrosphinganine + CoA + CO2 (R01281, EC 2.3.1.50). Catalysed by serine palmitoyltransferase: T265_04895, T265_05389.
2. 3-Dehydrosphinganine <=> Sphinganine. Sphinganine + NADP+ <=> 3-Dehydrosphinganine + NADPH + H+ (R02978, EC 1.1.1.102). Catalysed by 3-dehydrosphinganine reductase: T265_03816.
3. Sphinganine <=> Dihydroceramide. Acyl-CoA + Sphinganine <=> CoA + Dihydroceramide (R06517, EC 2.3.1.291, 2.3.1.299). Catalysed by sphingoid base N-stearoyltransferase: T265_05312, T265_08104; sphingoid base N-palmitoyltransferase: T265_11353.
4. Dihydroceramide <=> N-Acylsphingosine. Dihydroceramide + 2 Ferrocytochrome b5 + Oxygen + 2 H+ <=> N-Acylsphingosine + 2 Ferricytochrome b5 + 2 H2O (R06519, EC 1.14.19.17). Catalysed by sphingolipid 4-desaturase/C4-monooxygenase: T265_03568, T265_07974.
5. N-Acylsphingosine <=> Sphingosine. N-Acylsphingosine + H2O <=> Fatty acid + Sphingosine (R01494, EC 3.5.1.23). Catalysed by neutral ceramidase: T265_13542.

## N-glycan precursor trimming (module M00073, complete in this genome)
1. (Glc)3 (GlcNAc)2 (Man)9 (Asn)1 <=> (Glc)2 (GlcNAc)2 (Man)9 (Asn)1. H2O + G00009 <=> beta-D-Glucose + G00171 (R05979, EC 3.2.1.106). Catalysed by mannosyl-oligosaccharide glucosidase: T265_00111.
2. (Glc)2 (GlcNAc)2 (Man)9 (Asn)1 <=> (Glc)1 (GlcNAc)2 (Man)9 (Asn)1. H2O + G00171 <=> D-Glucose + G00010 (R05980, EC 3.2.1.207). Catalysed by mannosyl-oligosaccharide alpha-1,3-glucosidase: T265_08783.
3. (Glc)1 (GlcNAc)2 (Man)9 (Asn)1 <=> (GlcNAc)2 (Man)9 (Asn)1. H2O + G00010 <=> D-Glucose + G00011 (R05981, EC 3.2.1.207). Catalysed by mannosyl-oligosaccharide alpha-1,3-glucosidase: T265_08783.
4. (GlcNAc)2 (Man)9 (Asn)1 <=> (GlcNAc)2 (Man)8 (Asn)1. H2O + G00011 <=> D-Mannose + G10694 (R06722, EC 3.2.1.209). Catalysed by endoplasmic reticulum Man9GlcNAc2 1,2-alpha-mannosidase: T265_03386.
5. (GlcNAc)2 (Man)8 (Asn)1 <=> (GlcNAc)2 (Man)5 (Asn)1. G10694 + 3 H2O <=> G00012 + 3 D-Mannose (R12479, EC 3.2.1.113). Catalysed by mannosyl-oligosaccharide alpha-1,2-mannosidase: T265_04593.

## Adenine ribonucleotide biosynthesis, IMP => ADP,ATP (module M00049, complete in this genome)
1. IMP <=> N6-(1,2-Dicarboxyethyl)-AMP. GTP + IMP + L-Aspartate <=> GDP + Orthophosphate + N6-(1,2-Dicarboxyethyl)-AMP (R01135, EC 6.3.4.4). Catalysed by adenylosuccinate synthase: T265_04137.
2. N6-(1,2-Dicarboxyethyl)-AMP <=> AMP. N6-(1,2-Dicarboxyethyl)-AMP <=> Fumarate + AMP (R01083, EC 4.3.2.2). Catalysed by adenylosuccinate lyase: T265_05566.
3. AMP => ADP. ATP + AMP <=> 2 ADP (R00127, EC 2.7.4.3). Catalysed by adenylate kinase: T265_00194, T265_01857, T265_05508, T265_08007, T265_10351, T265_13835; adenylate kinase: T265_12447; adenylate/nucleoside-diphosphate kinase: T265_01856, T265_03321. Alternatively: Nucleoside triphosphate + AMP <=> NDP + ADP (R00333, EC 2.7.4.10). Catalysed by nucleoside-triphosphate--adenylate kinase: T265_12501.
4. ADP <=> ATP. ATP + NDP <=> ADP + Nucleoside triphosphate (R00331, EC 2.7.4.6). Catalysed by nucleoside-diphosphate kinase: T265_01682, T265_06370; adenylate/nucleoside-diphosphate kinase: T265_01856, T265_03321.

## Inositol phosphate metabolism, PI=> PIP2 => Ins(1,4,5)P3 => Ins(1,3,4,5)P4 (module M00130, complete in this genome)
1. 1-Phosphatidyl-D-myo-inositol <=> 1-Phosphatidyl-1D-myo-inositol 4-phosphate. ATP + 1-Phosphatidyl-D-myo-inositol <=> ADP + 1-Phosphatidyl-1D-myo-inositol 4-phosphate (R03361, EC 2.7.1.67). Catalysed by phosphatidylinositol 4-kinase A: T265_00423; phosphatidylinositol 4-kinase type 2: T265_02014; phosphatidylinositol 4-kinase B: T265_02744.
2. 1-Phosphatidyl-1D-myo-inositol 4-phosphate <=> 1-Phosphatidyl-D-myo-inositol 4,5-bisphosphate. ATP + 1-Phosphatidyl-1D-myo-inositol 4-phosphate <=> ADP + 1-Phosphatidyl-D-myo-inositol 4,5-bisphosphate (R03469, EC 2.7.1.68). Catalysed by 1-phosphatidylinositol-4-phosphate 5-kinase: T265_10197.
3. 1-Phosphatidyl-D-myo-inositol 4,5-bisphosphate <=> D-myo-Inositol 1,4,5-trisphosphate. 1-Phosphatidyl-D-myo-inositol 4,5-bisphosphate + H2O <=> D-myo-Inositol 1,4,5-trisphosphate + 1,2-Diacyl-sn-glycerol (R03435, EC 3.1.4.11). Catalysed by phosphatidylinositol phospholipase C, beta: T265_05106.
4. D-myo-Inositol 1,4,5-trisphosphate <=> 1D-myo-Inositol 1,3,4,5-tetrakisphosphate. ATP + D-myo-Inositol 1,4,5-trisphosphate <=> ADP + 1D-myo-Inositol 1,3,4,5-tetrakisphosphate (R03433, EC 2.7.1.127). Catalysed by 1D-myo-inositol-triphosphate 3-kinase: T265_07802.

## Histidine degradation, histidine => N-formiminoglutamate => glutamate (module M00045, complete in this genome)
1. L-Histidine <=> Urocanate. L-Histidine <=> Urocanate + Ammonia (R01168, EC 4.3.1.3). Catalysed by histidine ammonia-lyase: T265_03344.
